MEint885 (joshamilton/Hamilton_acI_2017): Histidine metabolism
Organism: an organism or community that the file does not name
11 reactions and 12 genes.
The model file names no subsystems; reactions are grouped by the subsystem or pathway that their identifiers have in BiGG, VMH, KEGG or MetaCyc, so a group may be only a fragment of its pathway.

1. L-Histidinol-phosphate phosphohydrolase (rxn02160_c), EC 3.1.3.15
   L-histidinol-phosphate → L-Histidinol  (cytosol)
   Genes: MEint885_CDS_1059

2. L-Histidinol:NAD+ oxidoreductase (rxn02159_c), EC 1.1.1.23
   L-Histidinol ⇌ L-Histidinal  (cytosol)
   Genes: MEint885_CDS_889

3. L-Histidinal:NAD+ oxidoreductase (rxn00863_c), EC 1.1.1.23
   L-Histidinal → L-Histidine  (cytosol)
   Genes: MEint885_CDS_889

4. Imidazole acetaldehyde:NAD+ oxidoreductase (rxn02853_c), EC 1.2.1.3
   Imidazole acetaldehyde → 4-Imidazoleacetate  (cytosol)
   Genes: MEint885_CDS_848 or MEint885_CDS_1699

5. 5-Amino-2-oxopentanoate:2-oxoglutarate aminotransferase (rxn02320_c), EC 2.6.1.9
   L-histidinol-phosphate ⇌ imidazole acetol-phosphate  (cytosol)
   Genes: MEint885_CDS_890 and unknown gene

6. 1-(5-Phospho-D-ribosyl)-ATP:pyrophosphate phosphoribosyl-transferase (rxn00789_c), EC 2.4.2.17
   ATP + PRPP → Phosphoribosyl-ATP  (cytosol)
   Genes: MEint885_CDS_1569

7. Phosphoribosyl-ATP pyrophosphohydrolase (rxn02834_c), EC 3.6.1.31
   Phosphoribosyl-ATP → Phosphoribosyl-AMP  (cytosol)
   Genes: MEint885_CDS_1568 and MEint885_CDS_895

8. 1-(5-phospho-D-ribosyl)-AMP 1,6-hydrolase (rxn02835_c), EC 3.5.4.19
   Phosphoribosyl-AMP ⇌ phosphoribosylformiminoaicar-phosphate  (cytosol)
   Genes: MEint885_CDS_1568 and MEint885_CDS_895

9. N-(5'-Phospho-D-ribosylformimino)-5-amino-1- (rxn03175_c), EC 5.3.1.16
   phosphoribosylformiminoaicar-phosphate ⇌ phosphoribulosylformimino-AICAR-phosphate  (cytosol)
   Genes: MEint885_CDS_893

10. Imidazole-glycerol-3-phosphate synthase (rxn03135_c), EC 2.4.2.-, 4.1.3.-, 4.3.2.10
   phosphoribulosylformimino-AICAR-phosphate → D-erythro-imidazol-glycerol-phosphate + AICAR  (cytosol)
   Genes: MEint885_CDS_894 and MEint885_CDS_892

11. D-erythro-1-(Imidazol-4-yl)glycerol 3-phosphate hydro-lyase (rxn02473_c), EC 4.2.1.19
   D-erythro-imidazol-glycerol-phosphate → imidazole acetol-phosphate  (cytosol)
   Genes: MEint885_CDS_891

Genes: MEint885_CDS_1059, MEint885_CDS_848, MEint885_CDS_1699, MEint885_CDS_1568, MEint885_CDS_895, MEint885_CDS_893, MEint885_CDS_890, MEint885_CDS_889, MEint885_CDS_891, MEint885_CDS_1569, MEint885_CDS_894, MEint885_CDS_892